S-(6-hydroxy-4-methylhexan-4-yl)-L-cysteinylglycine degradation in an organism or community that the file does not name
Subsystem of SGB_006 (petemeng/metagenomics-best-practices), a genome-scale metabolic model of an organism or community that the file does not name. It holds 7 reactions and 9 genes.

reaction | equation | compartment | EC | gene rule | PMID
L-Cysteine hydrogen-sulfide-lyase (deaminating; pyruvate-forming) | H2O + L-Cysteine -> H+ + Pyruvate + NH3 + H2S | cytosol | 4.4.1.1, 4.4.1.28 | SGB_006__k141_19411_4 or SGB_006__k141_21056_3 or SGB_006__k141_37740_1 or SGB_006__k141_41346_4 or SGB_006__k141_43602_2 or SGB_006__k141_53070_2 or SGB_006__k141_55943_1 or SGB_006__k141_564_2 or SGB_006__k141_57235_3 | -
L-Cystine L-Cysteine-lyase (deaminating) | H2O + L-Cystine <-> Pyruvate + NH3 + Thiocysteine | cytosol | 4.4.1.1, 4.4.1.28 | SGB_006__k141_19411_4 or SGB_006__k141_21056_3 or SGB_006__k141_37740_1 or SGB_006__k141_41346_4 or SGB_006__k141_43602_2 or SGB_006__k141_53070_2 or SGB_006__k141_55943_1 or SGB_006__k141_564_2 or SGB_006__k141_57235_3 | -
Cystathionine L-homocysteine-lyase (deaminating) | H2O + Cystathionine -> Pyruvate + NH3 + Homocysteine | cytosol | 4.4.1.13 | SGB_006__k141_37740_1 or SGB_006__k141_43602_2 or SGB_006__k141_53070_2 or SGB_006__k141_55943_1 or SGB_006__k141_57235_3 | -
Selenocystathionine L-homocysteine-lyase (deaminating) | H2O + Selenocystathionine -> Pyruvate + NH3 + Selenohomocysteine | cytosol | 4.4.1.13 | SGB_006__k141_37740_1 or SGB_006__k141_43602_2 or SGB_006__k141_53070_2 or SGB_006__k141_55943_1 or SGB_006__k141_57235_3 | -
S-Alkyl-L-cysteine alkylthiol-lyase (deaminating) | H2O + H+ + S-Alkyl-L-cysteine -> Pyruvate + NH3 + Alkyl thiol | cytosol | 4.4.1.13 | SGB_006__k141_37740_1 or SGB_006__k141_43602_2 or SGB_006__k141_53070_2 or SGB_006__k141_55943_1 or SGB_006__k141_57235_3 | -
RS-CH2-CH(NH3+)COO- thiol-lyase (deaminating) | H2O + H+ + S-Aryl-L-cysteine -> Pyruvate + NH3 + RSH | cytosol | 4.4.1.13 | SGB_006__k141_37740_1 or SGB_006__k141_43602_2 or SGB_006__k141_53070_2 or SGB_006__k141_55943_1 or SGB_006__k141_57235_3 | -
L-cystathionine L-homocysteine-lyase (deaminating; pyruvate-forming) | H2O + (2R)-2-azaniumyl-4-{[(2R)-2-azaniumyl-2-carboxylatoethyl]sulfanyl}butanoate -> Pyruvate + NH3 + Homocysteine | cytosol | 4.4.1.13 | SGB_006__k141_37740_1 or SGB_006__k141_43602_2 or SGB_006__k141_53070_2 or SGB_006__k141_55943_1 or SGB_006__k141_57235_3 | -